Calvin-Benson cycle in Arabidopsis thaliana
Subsystem of Model Exported from COBRA Toolbox (emilpaulitz/PCM), a genome-scale metabolic model of Arabidopsis thaliana. It holds 21 reactions and 58 genes.

- NADP+ + Malate -> NADPH + CO2, carbon dioxide + Pyruvate in the chloroplast. (S)-Malate:NADP+ oxidoreductase(oxaloacetate-decarboxylating) (EC 1.1.1.40), encoded by LOC125188835 or LOC125205209 or LOC125205719 or LOC125205796 or lcl_NC_062970.1_prot_XP_047946753.1_175 or lcl_NC_062970.1_prot_XP_047946754.1_176 or lcl_NC_062970.1_prot_XP_047947923.1_5032 or lcl_NC_062970.1_prot_XP_047947925.1_5033.
- Adenosine 5-triphosphate + Orthophosphate + Pyruvate -> Diphosphate, Pyrophosphate + Adenosine 5-monophosphate + Phosphoenolpyruvate + H+, proton in the chloroplast. ATP:pyruvate,phosphate phosphotransferase (EC 2.7.9.1), encoded by lcl_NC_062970.1_prot_XP_047947976.1_1184 or lcl_NC_062970.1_prot_XP_047947977.1_1185.
- NADP+ + Malate <-> NADPH + Oxaloacetate + H+, proton in the chloroplast. (S)-malate:NADP+ oxidoreductase (EC 1.1.1.82), encoded by LOC125217479 or lcl_NC_062965.1_prot_XP_047974976.1_3475.
- alpha-Ketoglutarate, 2-Oxoglutarate + Aspartate <-> Glutamate + Oxaloacetate in the chloroplast. L-Aspartate:2-oxoglutarate aminotransferase (EC 2.6.1.1), encoded by LOC125213417 or LOC125215801 or lcl_NC_062967.1_prot_XP_047973310.1_284.
- alpha-Ketoglutarate, 2-Oxoglutarate + L-Alanine <-> Pyruvate + Glutamate in the chloroplast. L-alanine:2-oxoglutarate aminotransferase (EC 2.6.1.2), encoded by lcl_NC_062966.1_prot_XP_047957601.1_4508 or lcl_NC_062966.1_prot_XP_047957602.1_4509 or lcl_NC_062966.1_prot_XP_047957603.1_4510 or lcl_NC_062966.1_prot_XP_047957604.1_4511 or lcl_NC_062966.1_prot_XP_047960064.1_128 or lcl_NC_062966.1_prot_XP_047962943.1_6090 or lcl_NC_062969.1_prot_XP_047938256.1_4573.
- Orthophosphate + Oxaloacetate + H+, proton -> H2O, water + CO2, carbon dioxide + Phosphoenolpyruvate in the chloroplast. phosphate:oxaloacetate carboxy-lyase (adding phosphate;phosphoenolpyruvate-forming) (EC 4.1.1.31), no gene assigned. Imported from aragem model, gpr from Uniprot
- H2O, water + Fructose 1,6-bisphosphate -> Orthophosphate + 2 H+, proton + D-Fructose 6-phosphate in the chloroplast. D-Fructose-1,6-bisphosphate 1-phosphohydrolase (EC 3.1.3.11), encoded by lcl_NC_062968.1_prot_XP_047975027.1_5462.
- NAD+ + Orthophosphate + Glyceraldehyde 3-phosphate <-> NADH + H+, proton + 3-Phospho-D-glyceroyl phosphate in the chloroplast. D-glyceraldehyde-3-phosphate:NAD+ oxidoreductase (phosphorylating) (EC 1.2.1.12, 1.2.1.59), encoded by lcl_NC_062970.1_prot_XP_047950914.1_5829.
- NADPH + H+, proton + 3-Phospho-D-glyceroyl phosphate -> NADP+ + Orthophosphate + Glyceraldehyde 3-phosphate in the chloroplast. D-glyceraldehyde-3-phosphate:NADP+ oxidoreductase (phosphorylating) (EC 1.2.1.13, 1.2.1.59), encoded by ((lcl_NC_062967.1_prot_XP_047969274.1_8284 or lcl_NC_062968.1_prot_XP_047978117.1_823) and (lcl_NC_062965.1_prot_XP_047960645.1_7199 or lcl_NC_062965.1_prot_XP_047960721.1_7198 or lcl_NC_062968.1_prot_XP_047980866.1_3618 or lcl_NC_062968.1_prot_XP_047980867.1_3619)) or ((lcl_NC_062965.1_prot_XP_047960645.1_7199 or lcl_NC_062965.1_prot_XP_047960721.1_7198 or lcl_NC_062968.1_prot_XP_047980866.1_3618 or lcl_NC_062968.1_prot_XP_047980867.1_3619) and (lcl_NC_062967.1_prot_XP_047969274.1_8284 or lcl_NC_062968.1_prot_XP_047978117.1_823)).
- Glyceraldehyde 3-phosphate <-> Dihydroxyacetone phosphate in the chloroplast. D-glyceraldehyde-3-phosphate aldose-ketose-isomerase (EC 5.3.1.1), encoded by LOC125190300 or lcl_NC_062969.1_prot_XP_047943528.1_1829.
- Fructose 1,6-bisphosphate <-> 4 H+, proton + Dihydroxyacetone phosphate + Glyceraldehyde 3-phosphate in the chloroplast. D-fructose-1,6-bisphosphate D-glyceraldehyde-3-phosphate-lyase (glycerone-phosphate-forming) (EC 4.1.2.13), encoded by LOC125186428 or LOC125214326 or LOC125214346 or lcl_NC_062967.1_prot_XP_047971265.1_9161 or lcl_NC_062967.1_prot_XP_047971294.1_6702 or lcl_NC_062969.1_prot_XP_047938742.1_1811.
- D-Fructose 6-phosphate + Glyceraldehyde 3-phosphate <-> 2 H+, proton + Xylulose 5-phosphate + Erythrose 4-phosphate in the chloroplast. D-Fructose 6-phosphate:D-glyceraldehyde-3-phosphate glycolaldehyde transferase (EC 2.2.1.1), encoded by LOC125219445 or LOC125222444 or lcl_NC_062968.1_prot_XP_047977377.1_7678 or lcl_NC_062968.1_prot_XP_047981022.1_4413.
- ThPP, Thiamine pyrophosphate + 2 H+, proton + Xylulose 5-phosphate <-> Glyceraldehyde 3-phosphate + alpha,beta-Dihydroxyethyl-TPP in the chloroplast. D-xylulose-5-phosphate:thiamin diphosphate glycolaldehydetransferase; (EC 2.2.1.1), encoded by LOC125219445 or LOC125222444 or lcl_NC_062968.1_prot_XP_047977377.1_7678 or lcl_NC_062968.1_prot_XP_047981022.1_4413.
- ThPP, Thiamine pyrophosphate + 2 H+, proton + Sedoheptulose 7-phosphate <-> D-Ribose 5-phosphate + alpha,beta-Dihydroxyethyl-TPP in the chloroplast. D-sedoheptulose-7-phosphate:thiamin diphosphate glycolaldehydetransferase (EC 2.2.1.1), encoded by LOC125219445 or LOC125222444 or lcl_NC_062968.1_prot_XP_047977377.1_7678 or lcl_NC_062968.1_prot_XP_047981022.1_4413.
- D-Ribose 5-phosphate <-> Ribulose 5-phosphate in the chloroplast. D-ribose-5-phosphate aldose-ketose-isomerase (EC 5.3.1.6), encoded by LOC125196638.
- Adenosine 5-triphosphate + Ribulose 5-phosphate -> Adenosine 5-diphosphate + H+, proton + Ribulose 1,5-bisphosphate in the chloroplast. Ru5P kinase (EC 2.7.1.19), encoded by LOC125210968 or LOC125213975 or lcl_NC_062967.1_prot_XP_047966587.1_7104 or lcl_NC_062967.1_prot_XP_047970760.1_849.
- Adenosine 5-triphosphate + 3-Phosphoglycerate <-> Adenosine 5-diphosphate + 3-Phospho-D-glyceroyl phosphate in the chloroplast. ATP:3-phospho-D-glycerate 1-phosphotransferase (EC 2.7.2.3), encoded by LOC125194092 or lcl_NC_062969.1_prot_XP_047944677.1_5291 or lcl_NC_062970.1_prot_XP_047948073.1_5818 or lcl_NC_062970.1_prot_XP_047948434.1_5817.
- H2O, water + CO2, carbon dioxide + Ribulose 1,5-bisphosphate -> 2 H+, proton + 2 3-Phosphoglycerate + rubisco carboxylation/oxygenation constraint in the chloroplast. RuBisCO (EC 4.1.1.39), encoded by ((lcl_NC_062967.1_prot_XP_047970546.1_9495 or rbcL_GeneID:54110977_ribulose) and RBCS1A [At1g67090]) or ((lcl_NC_062967.1_prot_XP_047970546.1_9495 or rbcL_GeneID:54110977_ribulose) and RBCS3B [At5g38410]) or ((lcl_NC_062967.1_prot_XP_047970546.1_9495 or rbcL_GeneID:54110977_ribulose) and RBCS2B [At5g38420]) or ((lcl_NC_062967.1_prot_XP_047970546.1_9495 or rbcL_GeneID:54110977_ribulose) and RBCS1B [At5g38430]).
- Sedoheptulose 1,7-bisphosphate <-> Dihydroxyacetone phosphate + Erythrose 4-phosphate in the chloroplast. sedoheptulose 1,7-bisphosphate D-glyceraldehyde-3-phosphate-lyase (EC 4.1.2.13), encoded by LOC125186428 or LOC125214326 or LOC125214346 or lcl_NC_062967.1_prot_XP_047971265.1_9161 or lcl_NC_062967.1_prot_XP_047971294.1_6702 or lcl_NC_062969.1_prot_XP_047938742.1_1811.
- H2O, water + Sedoheptulose 1,7-bisphosphate -> Orthophosphate + Sedoheptulose 7-phosphate in the chloroplast. Sedoheptulose 1,7-bisphosphate 1-phosphohydrolase (EC 3.1.3.11, 3.1.3.37), encoded by lcl_NC_062965.1_prot_XP_047954878.1_243.
- NAD+ + Malate -> NADH + CO2, carbon dioxide + Pyruvate in the chloroplast. (S)-malate:NAD+ oxidoreductase (decarboxylating) (EC 1.1.1.38, 1.1.1.39), no gene assigned. Imported from aragem model, gpr from Uniprot

Genes: lcl_NC_062970.1_prot_XP_047947976.1_1184, lcl_NC_062970.1_prot_XP_047947977.1_1185, LOC125188835, LOC125205209, LOC125205719, LOC125205796, lcl_NC_062970.1_prot_XP_047946753.1_175, lcl_NC_062970.1_prot_XP_047946754.1_176, lcl_NC_062970.1_prot_XP_047947923.1_5032, lcl_NC_062970.1_prot_XP_047947925.1_5033, lcl_NC_062966.1_prot_XP_047957601.1_4508, lcl_NC_062966.1_prot_XP_047957602.1_4509, lcl_NC_062966.1_prot_XP_047957603.1_4510, lcl_NC_062966.1_prot_XP_047957604.1_4511, lcl_NC_062966.1_prot_XP_047960064.1_128, lcl_NC_062966.1_prot_XP_047962943.1_6090, lcl_NC_062969.1_prot_XP_047938256.1_4573, LOC125217479, lcl_NC_062965.1_prot_XP_047974976.1_3475, LOC125213417, LOC125215801, lcl_NC_062967.1_prot_XP_047973310.1_284, lcl_NC_062968.1_prot_XP_047975027.1_5462, LOC125190300, lcl_NC_062969.1_prot_XP_047943528.1_1829, LOC125196638, lcl_NC_062970.1_prot_XP_047950914.1_5829, lcl_NC_062967.1_prot_XP_047969274.1_8284, lcl_NC_062968.1_prot_XP_047978117.1_823, lcl_NC_062965.1_prot_XP_047960645.1_7199, lcl_NC_062965.1_prot_XP_047960721.1_7198, lcl_NC_062968.1_prot_XP_047980866.1_3618, lcl_NC_062968.1_prot_XP_047980867.1_3619, LOC125219445, LOC125222444, lcl_NC_062968.1_prot_XP_047977377.1_7678, lcl_NC_062968.1_prot_XP_047981022.1_4413, LOC125186428, LOC125214326, LOC125214346, lcl_NC_062967.1_prot_XP_047971265.1_9161, lcl_NC_062967.1_prot_XP_047971294.1_6702, lcl_NC_062969.1_prot_XP_047938742.1_1811, LOC125194092, lcl_NC_062969.1_prot_XP_047944677.1_5291, lcl_NC_062970.1_prot_XP_047948073.1_5818, lcl_NC_062970.1_prot_XP_047948434.1_5817, lcl_NC_062965.1_prot_XP_047954878.1_243, lcl_NC_062967.1_prot_XP_047970546.1_9495, rbcL_GeneID:54110977_ribulose, RBCS1A, RBCS3B, RBCS2B, RBCS1B, LOC125210968, LOC125213975, lcl_NC_062967.1_prot_XP_047966587.1_7104, lcl_NC_062967.1_prot_XP_047970760.1_849